A KEGG organism pathway
Organism: Spirosoma montaniterrae (Prokaryotes > Bacteria > Bacteroidota > Spirosoma) (part 1 of 7)
Genes are placed on KEGG's reference pathway by orthology. The organism may not use every step.

## Reaction sequence 1
(1) Acetyl-[acyl-carrier protein] + Malonyl-[acyl-carrier protein] <=> Acetoacetyl-[acp]. Acetyl-[acyl-carrier protein] + Malonyl-[acyl-carrier protein] <=> Acetoacetyl-[acp] + CO2 + Acyl-carrier protein (R04355, EC 2.3.1.179). Catalysed by 3-oxoacyl-[acyl-carrier-protein] synthase II: AWR27_19075.
(2) Acetoacetyl-[acp] <=> (3R)-3-Hydroxybutanoyl-[acyl-carrier protein]. (3R)-3-Hydroxybutanoyl-[acyl-carrier protein] + NADP+ <=> Acetoacetyl-[acp] + NADPH + H+ (R04533, EC 1.1.1.100). Catalysed by 3-oxoacyl-[acyl-carrier protein] reductase: AWR27_09765, AWR27_10740, AWR27_11130, AWR27_14385.
(3) (3R)-3-Hydroxybutanoyl-[acyl-carrier protein] <=> But-2-enoyl-[acyl-carrier protein]. (3R)-3-Hydroxybutanoyl-[acyl-carrier protein] <=> But-2-enoyl-[acyl-carrier protein] + H2O (R04428, EC 4.2.1.59). Catalysed by UDP-3-O-[3-hydroxymyristoyl] N-acetylglucosamine deacetylase / 3-hydroxyacyl-[acyl-carrier-protein] dehydratase: AWR27_15295.
(4) But-2-enoyl-[acyl-carrier protein] <=> Butyryl-[acp]. Butyryl-[acp] + NAD+ <=> But-2-enoyl-[acyl-carrier protein] + NADH + H+ (R04429, EC 1.3.1.9). Catalysed by enoyl-[acyl-carrier protein] reductase I: AWR27_22615. Alternatively: Butyryl-[acp] + NADP+ <=> But-2-enoyl-[acyl-carrier protein] + NADPH + H+ (R04430, EC 1.3.1.10). Catalysed by enoyl-[acyl-carrier protein] reductase I: AWR27_22615.
(5) Butyryl-[acp] + Malonyl-[acyl-carrier protein] <=> 3-Oxohexanoyl-[acp]. Butyryl-[acp] + Malonyl-[acyl-carrier protein] <=> 3-Oxohexanoyl-[acp] + CO2 + Acyl-carrier protein (R04952, EC 2.3.1.179). Catalysed by 3-oxoacyl-[acyl-carrier-protein] synthase II: AWR27_19075.
(6) 3-Oxohexanoyl-[acp] <=> (3R)-3-Hydroxyhexanoyl-[acyl-carrier protein]. (3R)-3-Hydroxyhexanoyl-[acyl-carrier protein] + NADP+ <=> 3-Oxohexanoyl-[acp] + NADPH + H+ (R04953, EC 1.1.1.100). Catalysed by 3-oxoacyl-[acyl-carrier protein] reductase: AWR27_09765, AWR27_10740, AWR27_11130, AWR27_14385.
(7) (3R)-3-Hydroxyhexanoyl-[acyl-carrier protein] <=> trans-Hex-2-enoyl-[acp]. (3R)-3-Hydroxyhexanoyl-[acyl-carrier protein] <=> trans-Hex-2-enoyl-[acp] + H2O (R04954, EC 4.2.1.59). Catalysed by UDP-3-O-[3-hydroxymyristoyl] N-acetylglucosamine deacetylase / 3-hydroxyacyl-[acyl-carrier-protein] dehydratase: AWR27_15295.
(8) trans-Hex-2-enoyl-[acp] <=> Hexanoyl-[acp]. Hexanoyl-[acp] + NAD+ <=> trans-Hex-2-enoyl-[acp] + NADH + H+ (R04955, EC 1.3.1.9). Catalysed by enoyl-[acyl-carrier protein] reductase I: AWR27_22615. Alternatively: Hexanoyl-[acp] + NADP+ <=> trans-Hex-2-enoyl-[acp] + NADPH + H+ (R04956, EC 1.3.1.10). Catalysed by enoyl-[acyl-carrier protein] reductase I: AWR27_22615.
(9) Hexanoyl-[acp] + Malonyl-[acyl-carrier protein] <=> 3-Oxooctanoyl-[acp]. Hexanoyl-[acp] + Malonyl-[acyl-carrier protein] <=> 3-Oxooctanoyl-[acp] + CO2 + Acyl-carrier protein (R04957, EC 2.3.1.179). Catalysed by 3-oxoacyl-[acyl-carrier-protein] synthase II: AWR27_19075.
(10) 3-Oxooctanoyl-[acp] <=> (3R)-3-Hydroxyoctanoyl-[acyl-carrier protein]. (3R)-3-Hydroxyoctanoyl-[acyl-carrier protein] + NADP+ <=> 3-Oxooctanoyl-[acp] + NADPH + H+ (R04536, EC 1.1.1.100). Catalysed by 3-oxoacyl-[acyl-carrier protein] reductase: AWR27_09765, AWR27_10740, AWR27_11130, AWR27_14385.
(11) (3R)-3-Hydroxyoctanoyl-[acyl-carrier protein] <=> trans-Oct-2-enoyl-[acp]. (3R)-3-Hydroxyoctanoyl-[acyl-carrier protein] <=> trans-Oct-2-enoyl-[acp] + H2O (R04537, EC 4.2.1.59). Catalysed by UDP-3-O-[3-hydroxymyristoyl] N-acetylglucosamine deacetylase / 3-hydroxyacyl-[acyl-carrier-protein] dehydratase: AWR27_15295.
(12) trans-Oct-2-enoyl-[acp] <=> Octanoyl-[acp]. Octanoyl-[acp] + NAD+ <=> trans-Oct-2-enoyl-[acp] + NADH + H+ (R04958, EC 1.3.1.9). Catalysed by enoyl-[acyl-carrier protein] reductase I: AWR27_22615. Alternatively: Octanoyl-[acp] + NADP+ <=> trans-Oct-2-enoyl-[acp] + NADPH + H+ (R04959, EC 1.3.1.10). Catalysed by enoyl-[acyl-carrier protein] reductase I: AWR27_22615.
(13) Octanoyl-[acp] + Malonyl-[acyl-carrier protein] <=> 3-Oxodecanoyl-[acp]. Octanoyl-[acp] + Malonyl-[acyl-carrier protein] <=> 3-Oxodecanoyl-[acp] + CO2 + Acyl-carrier protein (R04960, EC 2.3.1.179). Catalysed by 3-oxoacyl-[acyl-carrier-protein] synthase II: AWR27_19075.
(14) 3-Oxodecanoyl-[acp] <=> (3R)-3-Hydroxydecanoyl-[acyl-carrier protein]. (3R)-3-Hydroxydecanoyl-[acyl-carrier protein] + NADP+ <=> 3-Oxodecanoyl-[acp] + NADPH (R04534, EC 1.1.1.100). Catalysed by 3-oxoacyl-[acyl-carrier protein] reductase: AWR27_09765, AWR27_10740, AWR27_11130, AWR27_14385.
(15) (3R)-3-Hydroxydecanoyl-[acyl-carrier protein] <=> trans-Dec-2-enoyl-[acp]. (3R)-3-Hydroxydecanoyl-[acyl-carrier protein] <=> trans-Dec-2-enoyl-[acp] + H2O (R04535, EC 4.2.1.59). Catalysed by UDP-3-O-[3-hydroxymyristoyl] N-acetylglucosamine deacetylase / 3-hydroxyacyl-[acyl-carrier-protein] dehydratase: AWR27_15295.
(16) trans-Dec-2-enoyl-[acp] <=> Decanoyl-[acp]. Decanoyl-[acp] + NAD+ <=> trans-Dec-2-enoyl-[acp] + NADH + H+ (R04961, EC 1.3.1.9). Catalysed by enoyl-[acyl-carrier protein] reductase I: AWR27_22615. Alternatively: Decanoyl-[acp] + NADP+ <=> trans-Dec-2-enoyl-[acp] + NADPH + H+ (R04962, EC 1.3.1.10). Catalysed by enoyl-[acyl-carrier protein] reductase I: AWR27_22615.
(17) Decanoyl-[acp] + Malonyl-[acyl-carrier protein] <=> 3-Oxododecanoyl-[acp]. Decanoyl-[acp] + Malonyl-[acyl-carrier protein] <=> 3-Oxododecanoyl-[acp] + CO2 + Acyl-carrier protein (R04963, EC 2.3.1.179). Catalysed by 3-oxoacyl-[acyl-carrier-protein] synthase II: AWR27_19075.
(18) 3-Oxododecanoyl-[acp] <=> (3R)-3-Hydroxydodecanoyl-[acyl-carrier protein]. (3R)-3-Hydroxydodecanoyl-[acyl-carrier protein] + NADP+ <=> 3-Oxododecanoyl-[acp] + NADPH + H+ (R04964, EC 1.1.1.100). Catalysed by 3-oxoacyl-[acyl-carrier protein] reductase: AWR27_09765, AWR27_10740, AWR27_11130, AWR27_14385.
(19) (3R)-3-Hydroxydodecanoyl-[acyl-carrier protein] <=> trans-Dodec-2-enoyl-[acp]. (3R)-3-Hydroxydodecanoyl-[acyl-carrier protein] <=> trans-Dodec-2-enoyl-[acp] + H2O (R04965, EC 4.2.1.59). Catalysed by UDP-3-O-[3-hydroxymyristoyl] N-acetylglucosamine deacetylase / 3-hydroxyacyl-[acyl-carrier-protein] dehydratase: AWR27_15295.
(20) trans-Dodec-2-enoyl-[acp] <=> Dodecanoyl-[acyl-carrier protein]. Dodecanoyl-[acyl-carrier protein] + NAD+ <=> trans-Dodec-2-enoyl-[acp] + NADH + H+ (R04724, EC 1.3.1.9). Catalysed by enoyl-[acyl-carrier protein] reductase I: AWR27_22615. Alternatively: Dodecanoyl-[acyl-carrier protein] + NADP+ <=> trans-Dodec-2-enoyl-[acp] + NADPH + H+ (R04725, EC 1.3.1.10). Catalysed by enoyl-[acyl-carrier protein] reductase I: AWR27_22615.
(21) Dodecanoyl-[acyl-carrier protein] + Malonyl-[acyl-carrier protein] <=> 3-Oxotetradecanoyl-[acp]. Dodecanoyl-[acyl-carrier protein] + Malonyl-[acyl-carrier protein] <=> 3-Oxotetradecanoyl-[acp] + CO2 + Acyl-carrier protein (R04726, EC 2.3.1.179). Catalysed by 3-oxoacyl-[acyl-carrier-protein] synthase II: AWR27_19075.
(22) 3-Oxotetradecanoyl-[acp] <=> (3R)-3-Hydroxytetradecanoyl-[acyl-carrier protein]. (3R)-3-Hydroxytetradecanoyl-[acyl-carrier protein] + NADP+ <=> 3-Oxotetradecanoyl-[acp] + NADPH + H+ (R04566, EC 1.1.1.100). Catalysed by 3-oxoacyl-[acyl-carrier protein] reductase: AWR27_09765, AWR27_10740, AWR27_11130, AWR27_14385.
(23) (3R)-3-Hydroxytetradecanoyl-[acyl-carrier protein] <=> trans-Tetradec-2-enoyl-[acp]. (3R)-3-Hydroxytetradecanoyl-[acyl-carrier protein] <=> trans-Tetradec-2-enoyl-[acp] + H2O (R04568, EC 4.2.1.59). Catalysed by UDP-3-O-[3-hydroxymyristoyl] N-acetylglucosamine deacetylase / 3-hydroxyacyl-[acyl-carrier-protein] dehydratase: AWR27_15295.
(24) trans-Tetradec-2-enoyl-[acp] <=> Tetradecanoyl-[acp]. Tetradecanoyl-[acp] + NAD+ <=> trans-Tetradec-2-enoyl-[acp] + NADH + H+ (R04966, EC 1.3.1.9). Catalysed by enoyl-[acyl-carrier protein] reductase I: AWR27_22615. Alternatively: Tetradecanoyl-[acp] + NADP+ <=> trans-Tetradec-2-enoyl-[acp] + NADPH + H+ (R04967, EC 1.3.1.10). Catalysed by enoyl-[acyl-carrier protein] reductase I: AWR27_22615.
(25) Tetradecanoyl-[acp] + Malonyl-[acyl-carrier protein] <=> 3-Oxohexadecanoyl-[acp]. Tetradecanoyl-[acp] + Malonyl-[acyl-carrier protein] <=> 3-Oxohexadecanoyl-[acp] + CO2 + Acyl-carrier protein (R04968, EC 2.3.1.179). Catalysed by 3-oxoacyl-[acyl-carrier-protein] synthase II: AWR27_19075.
(26) 3-Oxohexadecanoyl-[acp] <=> (3R)-3-Hydroxypalmitoyl-[acyl-carrier protein]. (3R)-3-Hydroxypalmitoyl-[acyl-carrier protein] + NADP+ <=> 3-Oxohexadecanoyl-[acp] + NADPH + H+ (R04543, EC 1.1.1.100). Catalysed by 3-oxoacyl-[acyl-carrier protein] reductase: AWR27_09765, AWR27_10740, AWR27_11130, AWR27_14385.
(27) (3R)-3-Hydroxypalmitoyl-[acyl-carrier protein] <=> trans-Hexadec-2-enoyl-[acp]. (3R)-3-Hydroxypalmitoyl-[acyl-carrier protein] <=> trans-Hexadec-2-enoyl-[acp] + H2O (R04544, EC 4.2.1.59). Catalysed by UDP-3-O-[3-hydroxymyristoyl] N-acetylglucosamine deacetylase / 3-hydroxyacyl-[acyl-carrier-protein] dehydratase: AWR27_15295.
(28) trans-Hexadec-2-enoyl-[acp] <=> Hexadecanoyl-[acp]. Hexadecanoyl-[acp] + NAD+ <=> trans-Hexadec-2-enoyl-[acp] + NADH + H+ (R04969, EC 1.3.1.9). Catalysed by enoyl-[acyl-carrier protein] reductase I: AWR27_22615. Alternatively: Hexadecanoyl-[acp] + NADP+ <=> trans-Hexadec-2-enoyl-[acp] + NADPH + H+ (R04970, EC 1.3.1.10). Catalysed by enoyl-[acyl-carrier protein] reductase I: AWR27_22615.

## Reaction sequence 2
(1) Palmitoyl-CoA <=> trans-Hexadec-2-enoyl-CoA. Palmitoyl-CoA + FAD <=> trans-Hexadec-2-enoyl-CoA + FADH2 (R01279, EC 1.3.8.7). Catalysed by acyl-CoA dehydrogenase: AWR27_08680.
(2) trans-Hexadec-2-enoyl-CoA <=> (S)-3-Hydroxyhexadecanoyl-CoA. (S)-3-Hydroxyhexadecanoyl-CoA <=> trans-Hexadec-2-enoyl-CoA + H2O (R04738, EC 4.2.1.17). Catalysed by 3-hydroxyacyl-CoA dehydrogenase / enoyl-CoA hydratase / 3-hydroxybutyryl-CoA epimerase: AWR27_18415.
(3) (S)-3-Hydroxyhexadecanoyl-CoA <=> 3-Oxopalmitoyl-CoA. (S)-3-Hydroxyhexadecanoyl-CoA + NAD+ <=> 3-Oxopalmitoyl-CoA + NADH + H+ (R04737, EC 1.1.1.35). Catalysed by 3-hydroxyacyl-CoA dehydrogenase / enoyl-CoA hydratase / 3-hydroxybutyryl-CoA epimerase: AWR27_18415; 3-hydroxyacyl-CoA dehydrogenase: AWR27_19225.
(4) 3-Oxopalmitoyl-CoA <=> Tetradecanoyl-CoA + Acetyl-CoA. Tetradecanoyl-CoA + Acetyl-CoA <=> CoA + 3-Oxopalmitoyl-CoA (R03991, EC 2.3.1.16). Catalysed by acetyl-CoA acyltransferase: AWR27_18880.
(5) Tetradecanoyl-CoA <=> trans-Tetradec-2-enoyl-CoA. Tetradecanoyl-CoA + FAD <=> trans-Tetradec-2-enoyl-CoA + FADH2 (R03990, EC 1.3.8.7). Catalysed by acyl-CoA dehydrogenase: AWR27_08680.
(6) trans-Tetradec-2-enoyl-CoA <=> (S)-3-Hydroxytetradecanoyl-CoA. (S)-3-Hydroxytetradecanoyl-CoA <=> trans-Tetradec-2-enoyl-CoA + H2O (R04740, EC 4.2.1.17). Catalysed by 3-hydroxyacyl-CoA dehydrogenase / enoyl-CoA hydratase / 3-hydroxybutyryl-CoA epimerase: AWR27_18415.
(7) (S)-3-Hydroxytetradecanoyl-CoA <=> 3-Oxotetradecanoyl-CoA. (S)-3-Hydroxytetradecanoyl-CoA + NAD+ <=> 3-Oxotetradecanoyl-CoA + NADH (R04739, EC 1.1.1.35). Catalysed by 3-hydroxyacyl-CoA dehydrogenase / enoyl-CoA hydratase / 3-hydroxybutyryl-CoA epimerase: AWR27_18415; 3-hydroxyacyl-CoA dehydrogenase: AWR27_19225.
(8) 3-Oxotetradecanoyl-CoA <=> Lauroyl-CoA + Acetyl-CoA. Lauroyl-CoA + Acetyl-CoA <=> CoA + 3-Oxotetradecanoyl-CoA (R03858, EC 2.3.1.16). Catalysed by acetyl-CoA acyltransferase: AWR27_18880.
(9) Lauroyl-CoA <=> 2-trans-Dodecenoyl-CoA. Lauroyl-CoA + FAD <=> 2-trans-Dodecenoyl-CoA + FADH2 (R03857, EC 1.3.8.7). Catalysed by acyl-CoA dehydrogenase: AWR27_08680.
(10) 2-trans-Dodecenoyl-CoA <=> (S)-3-Hydroxydodecanoyl-CoA. (S)-3-Hydroxydodecanoyl-CoA <=> 2-trans-Dodecenoyl-CoA + H2O (R04170, EC 4.2.1.17). Catalysed by 3-hydroxyacyl-CoA dehydrogenase / enoyl-CoA hydratase / 3-hydroxybutyryl-CoA epimerase: AWR27_18415.
(11) (S)-3-Hydroxydodecanoyl-CoA <=> 3-Oxododecanoyl-CoA. (S)-3-Hydroxydodecanoyl-CoA + NAD+ <=> 3-Oxododecanoyl-CoA + NADH + H+ (R04741, EC 1.1.1.35). Catalysed by 3-hydroxyacyl-CoA dehydrogenase / enoyl-CoA hydratase / 3-hydroxybutyryl-CoA epimerase: AWR27_18415; 3-hydroxyacyl-CoA dehydrogenase: AWR27_19225.
(12) 3-Oxododecanoyl-CoA <=> Decanoyl-CoA + Acetyl-CoA. Decanoyl-CoA + Acetyl-CoA <=> CoA + 3-Oxododecanoyl-CoA (R04742, EC 2.3.1.16). Catalysed by acetyl-CoA acyltransferase: AWR27_18880.
(13) Decanoyl-CoA <=> trans-Dec-2-enoyl-CoA. Decanoyl-CoA + FAD <=> trans-Dec-2-enoyl-CoA + FADH2 (R04754, EC 1.3.8.7). Catalysed by acyl-CoA dehydrogenase: AWR27_08680.
(14) trans-Dec-2-enoyl-CoA <=> (S)-Hydroxydecanoyl-CoA. (S)-Hydroxydecanoyl-CoA <=> trans-Dec-2-enoyl-CoA + H2O (R04744, EC 4.2.1.17). Catalysed by 3-hydroxyacyl-CoA dehydrogenase / enoyl-CoA hydratase / 3-hydroxybutyryl-CoA epimerase: AWR27_18415.
(15) (S)-Hydroxydecanoyl-CoA <=> 3-Oxodecanoyl-CoA. (S)-Hydroxydecanoyl-CoA + NAD+ <=> 3-Oxodecanoyl-CoA + NADH + H+ (R04743, EC 1.1.1.35). Catalysed by 3-hydroxyacyl-CoA dehydrogenase: AWR27_19225.
(16) 3-Oxodecanoyl-CoA <=> Octanoyl-CoA + Acetyl-CoA. Octanoyl-CoA + Acetyl-CoA <=> CoA + 3-Oxodecanoyl-CoA (R03778, EC 2.3.1.16). Catalysed by acetyl-CoA acyltransferase: AWR27_18880.
(17) Octanoyl-CoA <=> trans-Oct-2-enoyl-CoA. Octanoyl-CoA + FAD <=> trans-Oct-2-enoyl-CoA + FADH2 (R03777, EC 1.3.8.7). Catalysed by acyl-CoA dehydrogenase: AWR27_08680.
(18) trans-Oct-2-enoyl-CoA <=> (S)-3-Hydroxyoctanoyl-CoA. (S)-3-Hydroxyoctanoyl-CoA <=> trans-Oct-2-enoyl-CoA + H2O (R04746, EC 4.2.1.17). Catalysed by 3-hydroxyacyl-CoA dehydrogenase / enoyl-CoA hydratase / 3-hydroxybutyryl-CoA epimerase: AWR27_18415.
(19) (S)-3-Hydroxyoctanoyl-CoA <=> 3-Oxooctanoyl-CoA. (S)-3-Hydroxyoctanoyl-CoA + NAD+ <=> 3-Oxooctanoyl-CoA + NADH + H+ (R04745, EC 1.1.1.35). Catalysed by 3-hydroxyacyl-CoA dehydrogenase / enoyl-CoA hydratase / 3-hydroxybutyryl-CoA epimerase: AWR27_18415; 3-hydroxyacyl-CoA dehydrogenase: AWR27_19225.
(20) 3-Oxooctanoyl-CoA <=> Hexanoyl-CoA + Acetyl-CoA. Hexanoyl-CoA + Acetyl-CoA <=> CoA + 3-Oxooctanoyl-CoA (R04747, EC 2.3.1.16). Catalysed by acetyl-CoA acyltransferase: AWR27_18880.
(21) Hexanoyl-CoA <=> trans-Hex-2-enoyl-CoA. Hexanoyl-CoA + FAD <=> trans-Hex-2-enoyl-CoA + FADH2 (R04751, EC 1.3.8.7). Catalysed by acyl-CoA dehydrogenase: AWR27_08680.
(22) trans-Hex-2-enoyl-CoA <=> (S)-Hydroxyhexanoyl-CoA. (S)-Hydroxyhexanoyl-CoA <=> trans-Hex-2-enoyl-CoA + H2O (R04749, EC 4.2.1.17). Catalysed by 3-hydroxyacyl-CoA dehydrogenase / enoyl-CoA hydratase / 3-hydroxybutyryl-CoA epimerase: AWR27_18415.
(23) (S)-Hydroxyhexanoyl-CoA <=> 3-Oxohexanoyl-CoA. (S)-Hydroxyhexanoyl-CoA + NAD+ <=> 3-Oxohexanoyl-CoA + NADH + H+ (R04748, EC 1.1.1.35). Catalysed by 3-hydroxyacyl-CoA dehydrogenase / enoyl-CoA hydratase / 3-hydroxybutyryl-CoA epimerase: AWR27_18415; 3-hydroxyacyl-CoA dehydrogenase: AWR27_19225.
(24) 3-Oxohexanoyl-CoA <=> Butanoyl-CoA + Acetyl-CoA. Acetyl-CoA + Butanoyl-CoA <=> CoA + 3-Oxohexanoyl-CoA (R01177, EC 2.3.1.16, 2.3.1.9). Catalysed by acetyl-CoA C-acetyltransferase: AWR27_04240, AWR27_18405; acetyl-CoA acyltransferase: AWR27_18880.
(25) Butanoyl-CoA <=> Crotonoyl-CoA. Butanoyl-CoA + FAD <=> FADH2 + Crotonoyl-CoA (R01175, EC 1.3.8.7). Catalysed by acyl-CoA dehydrogenase: AWR27_08680.
(26) Crotonoyl-CoA <=> (S)-3-Hydroxybutanoyl-CoA. (S)-3-Hydroxybutanoyl-CoA <=> Crotonoyl-CoA + H2O (R03026, EC 4.2.1.17). Catalysed by 3-hydroxyacyl-CoA dehydrogenase / enoyl-CoA hydratase / 3-hydroxybutyryl-CoA epimerase: AWR27_18415.
(27) (S)-3-Hydroxybutanoyl-CoA <=> Acetoacetyl-CoA. (S)-3-Hydroxybutanoyl-CoA + NAD+ <=> Acetoacetyl-CoA + NADH + H+ (R01975, EC 1.1.1.35). Catalysed by 3-hydroxyacyl-CoA dehydrogenase / enoyl-CoA hydratase / 3-hydroxybutyryl-CoA epimerase: AWR27_18415; 3-hydroxyacyl-CoA dehydrogenase: AWR27_19225.
(28) Acetoacetyl-CoA <=> Acetyl-CoA. 2 Acetyl-CoA <=> CoA + Acetoacetyl-CoA (R00238, EC 2.3.1.16, 2.3.1.9). Catalysed by acetyl-CoA C-acetyltransferase: AWR27_04240, AWR27_18405; acetyl-CoA acyltransferase: AWR27_18880.

## Reaction sequence 3
(1) Acetyl-CoA + Oxaloacetate <=> Citrate. Citrate + CoA <=> Acetyl-CoA + H2O + Oxaloacetate (R00351, EC 2.3.3.1). Catalysed by citrate synthase: gltA (AWR27_17085).
(2) Citrate <=> Isocitrate. Citrate <=> cis-Aconitate + H2O (R01325, EC 4.2.1.3). Catalysed by aconitate hydratase A / 2-methylisocitrate dehydratase: AWR27_05365. Then: Isocitrate <=> cis-Aconitate + H2O (R01900, EC 4.2.1.3). Catalysed by aconitate hydratase A / 2-methylisocitrate dehydratase: AWR27_05365. Alternatively: Citrate <=> Isocitrate (R01324, EC 4.2.1.3). Catalysed by aconitate hydratase A / 2-methylisocitrate dehydratase: AWR27_05365.
(3) Isocitrate <=> 2-Oxoglutarate. Isocitrate + NADP+ <=> Oxalosuccinate + NADPH + H+ (R01899, EC 1.1.1.42). Catalysed by isocitrate dehydrogenase: AWR27_09490, AWR27_13450. Then: Oxalosuccinate <=> 2-Oxoglutarate + CO2 (R00268, EC 1.1.1.42). Catalysed by isocitrate dehydrogenase: AWR27_09490, AWR27_13450. Alternatively: Isocitrate + NADP+ <=> 2-Oxoglutarate + CO2 + NADPH + H+ (R00267, EC 1.1.1.42). Catalysed by isocitrate dehydrogenase: AWR27_09490, AWR27_13450.
(4) 2-Oxoglutarate + Enzyme N6-(lipoyl)lysine => [Dihydrolipoyllysine-residue succinyltransferase] S-succinyldihydrolipoyllysine. 2-Oxoglutarate + Thiamin diphosphate <=> 3-Carboxy-1-hydroxypropyl-ThPP + CO2 (R00621, EC 1.2.4.2). Catalysed by 2-oxoglutarate dehydrogenase E1 component: AWR27_17145. Then: 3-Carboxy-1-hydroxypropyl-ThPP + Enzyme N6-(lipoyl)lysine <=> [Dihydrolipoyllysine-residue succinyltransferase] S-succinyldihydrolipoyllysine + Thiamin diphosphate (R03316, EC 1.2.4.2). Catalysed by 2-oxoglutarate dehydrogenase E1 component: AWR27_17145. Alternatively: 2-Oxoglutarate + Enzyme N6-(lipoyl)lysine <=> [Dihydrolipoyllysine-residue succinyltransferase] S-succinyldihydrolipoyllysine + CO2 (R01700, EC 1.2.4.2). Catalysed by 2-oxoglutarate dehydrogenase E1 component: AWR27_17145.
(5) [Dihydrolipoyllysine-residue succinyltransferase] S-succinyldihydrolipoyllysine => Succinyl-CoA + Enzyme N6-(dihydrolipoyl)lysine. Succinyl-CoA + Enzyme N6-(dihydrolipoyl)lysine <=> CoA + [Dihydrolipoyllysine-residue succinyltransferase] S-succinyldihydrolipoyllysine (R02570, EC 2.3.1.61). Catalysed by 2-oxoglutarate dehydrogenase E2 component (dihydrolipoamide succinyltransferase): AWR27_05745, AWR27_17140.
(6) Enzyme N6-(dihydrolipoyl)lysine <=> Enzyme N6-(lipoyl)lysine. Enzyme N6-(dihydrolipoyl)lysine + NAD+ <=> Enzyme N6-(lipoyl)lysine + NADH + H+ (R07618, EC 1.8.1.4). Catalysed by dihydrolipoyl dehydrogenase: AWR27_23475, AWR27_24485.
(7) Succinyl-CoA <=> Succinate. ATP + Succinate + CoA <=> ADP + Orthophosphate + Succinyl-CoA (R00405, EC 6.2.1.5). Catalysed by succinyl-CoA synthetase alpha subunit: AWR27_00450; succinyl-CoA synthetase beta subunit: sucC (AWR27_08790).
(8) Succinate <=> Fumarate. Quinone + Succinate <=> Hydroquinone + Fumarate (R02164, EC 1.3.5.1). Catalysed by succinate dehydrogenase flavoprotein subunit: sdhA (AWR27_19305); succinate dehydrogenase iron-sulfur subunit: AWR27_19310; succinate dehydrogenase cytochrome b subunit: AWR27_19300.
(9) Fumarate <=> (S)-Malate. (S)-Malate <=> Fumarate + H2O (R01082, EC 4.2.1.2). Catalysed by fumarate hydratase, class II: fumC (AWR27_04160).
(10) (S)-Malate <=> Oxaloacetate. (S)-Malate + NAD+ <=> Oxaloacetate + NADH + H+ (R00342, EC 1.1.1.37). Catalysed by malate dehydrogenase: AWR27_24675. Alternatively: (S)-Malate + Quinone <=> Oxaloacetate + Hydroquinone (R00361, EC 1.1.5.4). Catalysed by malate dehydrogenase (quinone): AWR27_04185.

## Reaction sequence 4 (genes listed for only part of it)
(1) GTP <=> Formamidopyrimidine nucleoside triphosphate. GTP + H2O <=> Formamidopyrimidine nucleoside triphosphate (R00428, EC 3.5.4.16). Catalysed by GTP cyclohydrolase IA: AWR27_12390.
(2) Formamidopyrimidine nucleoside triphosphate <=> 2,5-Diaminopyrimidine nucleoside triphosphate. Formamidopyrimidine nucleoside triphosphate + H2O <=> 2,5-Diaminopyrimidine nucleoside triphosphate + Formate (R05046, EC 3.5.4.16). Catalysed by GTP cyclohydrolase IA: AWR27_12390.
(3) 2,5-Diaminopyrimidine nucleoside triphosphate <=> 2,5-Diamino-6-(5'-triphosphoryl-3',4'-trihydroxy-2'-oxopentyl)-amino-4-oxopyrimidine (R05048, EC 3.5.4.16). Catalysed by GTP cyclohydrolase IA: AWR27_12390.
(4) 2,5-Diamino-6-(5'-triphosphoryl-3',4'-trihydroxy-2'-oxopentyl)-amino-4-oxopyrimidine <=> 7,8-Dihydroneopterin 3'-triphosphate. 7,8-Dihydroneopterin 3'-triphosphate + H2O <=> 2,5-Diamino-6-(5'-triphosphoryl-3',4'-trihydroxy-2'-oxopentyl)-amino-4-oxopyrimidine (R04639, EC 3.5.4.16). Catalysed by GTP cyclohydrolase IA: AWR27_12390.
(5) 7,8-Dihydroneopterin 3'-triphosphate <=> Dihydroneopterin phosphate. Reaction R04638. No gene is listed for this step.
(6) Dihydroneopterin phosphate <=> 7,8-Dihydroneopterin. Reaction R04621. No gene is listed for this step.
  Alternative to steps 5-6: 7,8-Dihydroneopterin 3'-triphosphate <=> 7,8-Dihydroneopterin. 7,8-Dihydroneopterin 3'-triphosphate + 3 H2O <=> 7,8-Dihydroneopterin + 3 Orthophosphate (R04620, EC 3.1.3.1). Catalysed by alkaline phosphatase D: AWR27_09440, AWR27_12735.
(7) 7,8-Dihydroneopterin <=> 6-(Hydroxymethyl)-7,8-dihydropterin. 7,8-Dihydroneopterin <=> Glycolaldehyde + 6-(Hydroxymethyl)-7,8-dihydropterin (R03504, EC 4.1.2.25). Catalysed by 7,8-dihydroneopterin aldolase/epimerase/oxygenase: AWR27_22340.
(8) 6-(Hydroxymethyl)-7,8-dihydropterin <=> 6-Hydroxymethyl-7,8-dihydropterin diphosphate. ATP + 6-(Hydroxymethyl)-7,8-dihydropterin <=> AMP + 6-Hydroxymethyl-7,8-dihydropterin diphosphate (R03503, EC 2.7.6.3). Catalysed by 2-amino-4-hydroxy-6-hydroxymethyldihydropteridine diphosphokinase: AWR27_19330.
(9) From the product of step 7: 6-(Hydroxymethyl)-7,8-dihydropterin <=> Dihydropteroate. 6-(Hydroxymethyl)-7,8-dihydropterin + 4-Aminobenzoate <=> Dihydropteroate + H2O (R03066, EC 2.5.1.15). Catalysed by dihydropteroate synthase: AWR27_08415.
(10) From the product of step 8: 6-Hydroxymethyl-7,8-dihydropterin diphosphate <=> Dihydropteroate. 6-Hydroxymethyl-7,8-dihydropterin diphosphate + 4-Aminobenzoate <=> Diphosphate + Dihydropteroate (R03067, EC 2.5.1.15). Catalysed by dihydropteroate synthase: AWR27_08415.
(11) Dihydropteroate <=> Dihydrofolate. ATP + Dihydropteroate + L-Glutamate <=> ADP + Orthophosphate + Dihydrofolate (R02237, EC 6.3.2.12, 6.3.2.17). Catalysed by dihydrofolate synthase / folylpolyglutamate synthase: AWR27_07760.
(12) Dihydrofolate <=> Tetrahydrofolate. Tetrahydrofolate + NAD+ <=> Dihydrofolate + NADH + H+ (R00936, EC 1.5.1.3). Catalysed by dihydrofolate reductase: AWR27_13855. Alternatively: Tetrahydrofolate + NADP+ <=> Dihydrofolate + NADPH + H+ (R00939, EC 1.5.1.3). Catalysed by dihydrofolate reductase: AWR27_13855.

## Reaction sequence 5
(1) 5-Phospho-alpha-D-ribose 1-diphosphate + L-Glutamine <=> 5-Phosphoribosylamine. 5-Phosphoribosylamine + Diphosphate + L-Glutamate <=> L-Glutamine + 5-Phospho-alpha-D-ribose 1-diphosphate + H2O (R01072, EC 2.4.2.14). Catalysed by amidophosphoribosyltransferase: AWR27_22755.
(2) 5-Phosphoribosylamine <=> 5'-Phosphoribosylglycinamide. ATP + 5-Phosphoribosylamine + Glycine <=> ADP + Orthophosphate + 5'-Phosphoribosylglycinamide (R04144, EC 6.3.4.13). Catalysed by phosphoribosylamine---glycine ligase: AWR27_21215.
(3) 5'-Phosphoribosylglycinamide <=> 5'-Phosphoribosyl-N-formylglycinamide. 10-Formyltetrahydrofolate + 5'-Phosphoribosylglycinamide <=> Tetrahydrofolate + 5'-Phosphoribosyl-N-formylglycinamide (R04325, EC 2.1.2.2). Catalysed by phosphoribosylglycinamide formyltransferase 1: AWR27_18490.
(4) 5'-Phosphoribosyl-N-formylglycinamide <=> 2-(Formamido)-N1-(5'-phosphoribosyl)acetamidine. ATP + 5'-Phosphoribosyl-N-formylglycinamide + L-Glutamine + H2O <=> ADP + Orthophosphate + 2-(Formamido)-N1-(5'-phosphoribosyl)acetamidine + L-Glutamate (R04463, EC 6.3.5.3). Catalysed by phosphoribosylformylglycinamidine synthase subunit PurS: AWR27_02165; phosphoribosylformylglycinamidine synthase subunit PurQ / glutaminase: AWR27_16600; phosphoribosylformylglycinamidine synthase subunit PurL: AWR27_06745.
(5) 2-(Formamido)-N1-(5'-phosphoribosyl)acetamidine <=> Aminoimidazole ribotide. ATP + 2-(Formamido)-N1-(5'-phosphoribosyl)acetamidine <=> ADP + Orthophosphate + Aminoimidazole ribotide (R04208, EC 6.3.3.1). Catalysed by phosphoribosylformylglycinamidine cyclo-ligase: AWR27_21580.
(6) Aminoimidazole ribotide <=> 5-Carboxyamino-1-(5-phospho-D-ribosyl)imidazole. ATP + Aminoimidazole ribotide + HCO3- <=> ADP + Orthophosphate + 5-Carboxyamino-1-(5-phospho-D-ribosyl)imidazole (R07404, EC 6.3.4.18). Catalysed by 5-(carboxyamino)imidazole ribonucleotide synthase: AWR27_13965.
(7) 5-Carboxyamino-1-(5-phospho-D-ribosyl)imidazole <=> 1-(5-Phospho-D-ribosyl)-5-amino-4-imidazolecarboxylate (R07405, EC 5.4.99.18). Catalysed by 5-(carboxyamino)imidazole ribonucleotide mutase: AWR27_21520.
(8) 1-(5-Phospho-D-ribosyl)-5-amino-4-imidazolecarboxylate <=> 1-(5'-Phosphoribosyl)-5-amino-4-(N-succinocarboxamide)-imidazole. ATP + 1-(5-Phospho-D-ribosyl)-5-amino-4-imidazolecarboxylate + L-Aspartate <=> ADP + Orthophosphate + 1-(5'-Phosphoribosyl)-5-amino-4-(N-succinocarboxamide)-imidazole (R04591, EC 6.3.2.6). Catalysed by phosphoribosylaminoimidazole-succinocarboxamide synthase: AWR27_04235.
(9) 1-(5'-Phosphoribosyl)-5-amino-4-(N-succinocarboxamide)-imidazole <=> 1-(5'-Phosphoribosyl)-5-amino-4-imidazolecarboxamide. 1-(5'-Phosphoribosyl)-5-amino-4-(N-succinocarboxamide)-imidazole <=> Fumarate + 1-(5'-Phosphoribosyl)-5-amino-4-imidazolecarboxamide (R04559, EC 4.3.2.2). Catalysed by adenylosuccinate lyase: AWR27_19705.
(10) 1-(5'-Phosphoribosyl)-5-amino-4-imidazolecarboxamide <=> 1-(5'-Phosphoribosyl)-5-formamido-4-imidazolecarboxamide. 10-Formyltetrahydrofolate + 1-(5'-Phosphoribosyl)-5-amino-4-imidazolecarboxamide <=> Tetrahydrofolate + 1-(5'-Phosphoribosyl)-5-formamido-4-imidazolecarboxamide (R04560, EC 2.1.2.3). Catalysed by phosphoribosylaminoimidazolecarboxamide formyltransferase / IMP cyclohydrolase: AWR27_18545.
(11) 1-(5'-Phosphoribosyl)-5-formamido-4-imidazolecarboxamide <=> IMP. IMP + H2O <=> 1-(5'-Phosphoribosyl)-5-formamido-4-imidazolecarboxamide (R01127, EC 3.5.4.10). Catalysed by phosphoribosylaminoimidazolecarboxamide formyltransferase / IMP cyclohydrolase: AWR27_18545.

## Reaction sequence 6
(1) 5-Phospho-alpha-D-ribose 1-diphosphate <=> 1-(5-Phospho-D-ribosyl)-ATP. 1-(5-Phospho-D-ribosyl)-ATP + Diphosphate <=> ATP + 5-Phospho-alpha-D-ribose 1-diphosphate (R01071, EC 2.4.2.17). Catalysed by ATP phosphoribosyltransferase: AWR27_04515.
(2) 1-(5-Phospho-D-ribosyl)-ATP <=> Phosphoribosyl-AMP. 1-(5-Phospho-D-ribosyl)-ATP + H2O <=> Phosphoribosyl-AMP + Diphosphate (R04035, EC 3.6.1.31). Catalysed by phosphoribosyl-AMP cyclohydrolase / phosphoribosyl-ATP pyrophosphohydrolase: AWR27_20515.
(3) Phosphoribosyl-AMP <=> 5-(5-Phospho-D-ribosylaminoformimino)-1-(5-phosphoribosyl)-imidazole-4-carboxamide. Phosphoribosyl-AMP + H2O <=> 5-(5-Phospho-D-ribosylaminoformimino)-1-(5-phosphoribosyl)-imidazole-4-carboxamide (R04037, EC 3.5.4.19). Catalysed by phosphoribosyl-AMP cyclohydrolase / phosphoribosyl-ATP pyrophosphohydrolase: AWR27_20515.
(4) 5-(5-Phospho-D-ribosylaminoformimino)-1-(5-phosphoribosyl)-imidazole-4-carboxamide <=> N-(5'-Phospho-D-1'-ribulosylformimino)-5-amino-1-(5''-phospho-D-ribosyl)-4-imidazolecarboxamide (R04640, EC 5.3.1.16). Catalysed by phosphoribosylformimino-5-aminoimidazole carboxamide ribotide isomerase: AWR27_20085.
(5) N-(5'-Phospho-D-1'-ribulosylformimino)-5-amino-1-(5''-phospho-D-ribosyl)-4-imidazolecarboxamide <=> D-erythro-1-(Imidazol-4-yl)glycerol 3-phosphate. N-(5'-Phospho-D-1'-ribulosylformimino)-5-amino-1-(5''-phospho-D-ribosyl)-4-imidazolecarboxamide + L-Glutamine <=> D-erythro-1-(Imidazol-4-yl)glycerol 3-phosphate + 1-(5'-Phosphoribosyl)-5-amino-4-imidazolecarboxamide + L-Glutamate (R04558, EC 4.3.2.10). Catalysed by imidazole glycerol-phosphate synthase subunit HisF: AWR27_20080; imidazole glycerol-phosphate synthase subunit HisH: hisH (AWR27_20090).
(6) D-erythro-1-(Imidazol-4-yl)glycerol 3-phosphate <=> 3-(Imidazol-4-yl)-2-oxopropyl phosphate. D-erythro-1-(Imidazol-4-yl)glycerol 3-phosphate <=> 3-(Imidazol-4-yl)-2-oxopropyl phosphate + H2O (R03457, EC 4.2.1.19). Catalysed by imidazoleglycerol-phosphate dehydratase / histidinol-phosphatase: AWR27_13725.
(7) 3-(Imidazol-4-yl)-2-oxopropyl phosphate <=> L-Histidinol phosphate. L-Histidinol phosphate + 2-Oxoglutarate <=> 3-(Imidazol-4-yl)-2-oxopropyl phosphate + L-Glutamate (R03243, EC 2.6.1.9). Catalysed by histidinol-phosphate aminotransferase: AWR27_04490, AWR27_04670, AWR27_18390.
(8) L-Histidinol phosphate <=> L-Histidinol. L-Histidinol phosphate + H2O <=> L-Histidinol + Orthophosphate (R03013, EC 3.1.3.15). Catalysed by imidazoleglycerol-phosphate dehydratase / histidinol-phosphatase: AWR27_13725.
(9) L-Histidinol <=> L-Histidinal. L-Histidinol + NAD+ <=> L-Histidinal + NADH + H+ (R03012, EC 1.1.1.23). Catalysed by histidinol dehydrogenase: AWR27_04510.
(10) L-Histidinal <=> L-Histidine. L-Histidinal + H2O + NAD+ <=> L-Histidine + NADH + H+ (R01163, EC 1.1.1.23). Catalysed by histidinol dehydrogenase: AWR27_04510.

## Reaction sequence 7
(1) L-Glutamate <=> L-Glutamyl-tRNA(Glu). tRNA(Glu) + L-Glutamate + ATP <=> L-Glutamyl-tRNA(Glu) + Diphosphate + AMP (R05578, EC 6.1.1.17). Catalysed by glutamyl-tRNA synthetase: AWR27_22925.
(2) L-Glutamyl-tRNA(Glu) <=> (S)-4-Amino-5-oxopentanoate. L-Glutamyl-tRNA(Glu) + NADPH + H+ <=> (S)-4-Amino-5-oxopentanoate + tRNA(Glu) + NADP+ (R04109, EC 1.2.1.70). Catalysed by glutamyl-tRNA reductase: AWR27_01385.
(3) (S)-4-Amino-5-oxopentanoate <=> 5-Aminolevulinate. 5-Aminolevulinate <=> (S)-4-Amino-5-oxopentanoate (R02272, EC 5.4.3.8). Catalysed by glutamate-1-semialdehyde 2,1-aminomutase: AWR27_07450.
(4) 5-Aminolevulinate <=> Porphobilinogen. 2 5-Aminolevulinate <=> Porphobilinogen + 2 H2O (R00036, EC 4.2.1.24). Catalysed by porphobilinogen synthase: AWR27_21745.
(5) Porphobilinogen <=> Hydroxymethylbilane. 4 Porphobilinogen + H2O <=> Hydroxymethylbilane + 4 Ammonia (R00084, EC 2.5.1.61). Catalysed by hydroxymethylbilane synthase: AWR27_17180.
(6) Hydroxymethylbilane <=> Uroporphyrinogen III. Hydroxymethylbilane <=> Uroporphyrinogen III + H2O (R03165, EC 4.2.1.75). Catalysed by uroporphyrinogen-III synthase: AWR27_00460.
(7) Uroporphyrinogen III <=> Coproporphyrinogen III. Uroporphyrinogen III <=> Coproporphyrinogen III + 4 CO2 (R03197, EC 4.1.1.37). Catalysed by uroporphyrinogen decarboxylase: hemE (AWR27_15025).
(8) Coproporphyrinogen III <=> Protoporphyrinogen IX. Coproporphyrinogen III + Oxygen <=> Protoporphyrinogen IX + 2 CO2 + 2 H2O (R03220, EC 1.3.3.3). Catalysed by coproporphyrinogen III oxidase: AWR27_04115.
(9) Protoporphyrinogen IX <=> Protoporphyrin. Protoporphyrinogen IX + 3 Oxygen <=> Protoporphyrin + 3 Hydrogen peroxide (R03222, EC 1.3.3.4). Catalysed by protoporphyrinogen/coproporphyrinogen III oxidase: AWR27_18450.
(10) Protoporphyrin <=> Heme. Protoporphyrin + Fe2+ <=> Heme + 2 H+ (R00310, EC 4.98.1.1). Catalysed by protoporphyrin/coproporphyrin ferrochelatase: AWR27_13080.

Name of this pathway: Metabolic pathways - Spirosoma montaniterrae
KEGG pathway smon01100
Class: Pathway map
